Gut microbiome atlas model msp_0132: Alanine, aspartate and glutamate metabolism
Organism: Coprobacillus cateniformis (metagenomic species pangenome msp_0132)
15 reactions.
The model file names no subsystems; reactions are grouped by the subsystem or pathway that their identifiers have in BiGG, VMH, KEGG or MetaCyc, so a group may be only a fragment of its pathway.

reaction | equation | compartment | EC | gene rule | PMID
rxn00184: L-Glutamate:NADP+ oxidoreductase (deaminating) | NADPH + NH3 + 2-Oxoglutarate + H+ -> H2O + NADP + L-Glutamate | cytosol | 1.4.1.3, 1.4.1.4 | - | -
rxn00187: L-Glutamate:ammonia ligase (ADP-forming) | ATP + NH3 + L-Glutamate -> ADP + Phosphate + L-Glutamine + H+ | cytosol | 6.3.1.2 | - | -
rxn00085: L-Glutamate:NADP+ oxidoreductase (transaminating) | NADPH + 2-Oxoglutarate + L-Glutamine + H+ -> NADP + 2 L-Glutamate | cytosol | 1.4.1.13 | - | -
rxn00194: L-Glutamate 1-carboxy-lyase | L-Glutamate + H+ -> CO2 + GABA | cytosol | 4.1.1.15, 4.1.1.19 | - | -
rxn00260: L-Aspartate:2-oxoglutarate aminotransferase | 2-Oxoglutarate + L-Aspartate <-> L-Glutamate + Oxaloacetate | cytosol | 2.6.1.1 | - | -
rxn00189: L-Glutamine amidohydrolase | H2O + L-Glutamine -> NH3 + L-Glutamate | cytosol | 3.5.1.2, 3.5.1.38, 6.3.5.5 | - | -
rxn00416: L-aspartate:L-glutamine amido-ligase (AMP-forming) | H2O + ATP + L-Aspartate + L-Glutamine -> PPi + AMP + L-Glutamate + L-Asparagine | cytosol | 6.3.5.4 | - | -
rxn00342: L-Asparagine amidohydrolase | H2O + L-Asparagine -> NH3 + L-Aspartate | cytosol | 3.5.1.1, 3.5.1.38 | - | -
rxn00340: L-Aspartate:ammonia ligase (AMP-forming) | ATP + NH3 + L-Aspartate -> PPi + AMP + L-Asparagine | cytosol | 6.3.1.1 | - | -
rxn00347: L-Aspartate ammonia-lyase | L-Aspartate -> NH3 + Fumarate | cytosol | 3.5.1.38, 4.3.1.1 | - | -
rxn00348: L-Aspartate racemase | L-Aspartate <-> D-Aspartate | cytosol | 5.1.1.13 | - | -
rxn01434: L-Citrulline:L-aspartate ligase (AMP-forming) | ATP + L-Aspartate + Citrulline <-> PPi + AMP + L-Argininosuccinate | cytosol | 6.3.4.5 | - | -
rxn00802: N-(L-Argininosuccinate) arginie-lyase | L-Argininosuccinate -> L-Arginine + Fumarate | cytosol | 4.3.2.1 | - | -
rxn00555: L-Glutamine:D-fructose-6-phosphate aminotransferase (hexose | L-Glutamine + D-fructose-6-phosphate -> L-Glutamate + D-Glucosamine phosphate | cytosol | 2.6.1.16 | - | -
rxn00278: L-Alanine:NAD+ oxidoreductase (deaminating) | NADH + NH3 + Pyruvate + H+ -> H2O + NAD + L-Alanine | cytosol | 1.4.1.1 | - | -